One subsystem of Model Exported from COBRA Toolbox (hongzhonglu/yeast_GEM_multi_omics_analysis), a genome-scale metabolic model of Saccharomyces cerevisiae S288C: 12 reactions and 15 genes.

reaction | equation | compartment | EC | gene rule | PMID
5-aminolevulinate synthase | H+ + L-glycine + succinyl-CoA → 5-aminolevulinate + CO2 + CoA | cytoplasm | - | HEM1 | -
porphobilinogen synthase | 2 5-aminolevulinate → H+ + 2 H2O + porphobilinogen | cytoplasm | - | HEM2 | -
hydroxymethylbilane synthase | H2O + 4 porphobilinogen → 4 ammonium + preuroporphyrinogen | cytoplasm | - | HEM3 | -
uroporphyrinogen-III synthase | preuroporphyrinogen → H2O + uroporphyrinogen III | cytoplasm | - | HEM4 | -
uroporphyrinogen decarboxylase (uroporphyrinogen III) | 4 H+ + uroporphyrinogen III → 4 CO2 + coproporphyrinogen III | cytoplasm | - | HEM12 | -
coproporphyrinogen oxidase (O2 required) | coproporphyrinogen III + 2 H+ + oxygen → 2 CO2 + 2 H2O + protoporphyrinogen | cytoplasm | - | HEM13 | -
protoporphyrinogen oxidase | 3 oxygen + 2 protoporphyrinogen → 6 H2O + 2 protoporphyrin | cytoplasm | - | HEM14 | -
ferrochelatase | iron(2+) + protoporphyrin → ferroheme b + 2 H+ | cytoplasm | - | HEM15 | -
Heme O synthase | farnesyl diphosphate + ferroheme b + H2O → diphosphate + heme o | cytoplasm | - | COX10 | -
heme O monooxygenase | heme o + NADH + oxygen → H2O + heme a + NAD | cytoplasm | - | COX15 or (ARH1 and YAH1) | -
Cytochrome c apocytochrome-c-lyase | Cytochrome c ⇌ ferroheme b + Apocytochrome c | cytoplasm | - | CYC3 or CYT2 | -
Fe(II):NADP+ oxidoreductase | NADPH + 2 iron(3+) ⇌ H+ + 2 iron(2+) + NADP(+) | cytoplasm | - | FRE6 | -

Subsystem: Porphyrin and chlorophyll metabolism